Path2Models BMID000000142204: Arachidonic acid metabolism
Organism: Streptomyces venezuelae (strain ATCC 10712 / CBS 650.69 / DSM 40230 / JCM 4526 / NBRC 13096 / PD 04745)
3 reactions and 2 genes.
The model assigns no subsystems; reactions are grouped by the KEGG pathway of their KEGG reaction, so a group may be only a fragment of its pathway. Arrows are two-way because the pipeline did not curate directions.

- 15(S)-HPETE(1-) + 2 glutathione <-> glutathione disulfide(2-) + H2O + 15(S)-HETE(1-) in the intracellular. Glutathione: 15-HPETE oxidoreductase (EC 1.11.1.9), encoded by SVEN_0797.
- 2 glutathione + 5(S)-HPTE <-> glutathione disulfide(2-) + H2O + 5-hydroxy-6E,8Z,11Z,14Z-icosatetraenoate in the intracellular. Glutathione: 5-HPETE oxidoreductase (EC 1.11.1.9), encoded by SVEN_0797.
- H(+) + an L-amino acid + leukotriene C4 <-> 5-L-glutamyl amino acid + leukotriene D4 in the intracellular. (5-Glutamyl)-peptide:amino-acid 5-glutamyltransferase (EC 2.3.2.2), encoded by SVEN_6155.

Genes: SVEN_0797, SVEN_6155